# Cardiolipin Biosynthesis CL(14:0/18:2(9Z,12Z)/22:5(4Z,7Z,10Z,13Z,16Z)/16:0) (SMP0201242, PW202935)

Organism: Homo sapiens
Category: Metabolic

## Description
Cardiolipin (CL) is an important component of the inner mitochondrial membrane where it constitutes about 20% of the total lipid composition. It is essential for the optimal function of numerous enzymes that are involved in mitochondrial energy metabolism (Wikipedia). Cardiolipin biosynthesis occurs mainly in the mitochondria, but there also exists an alternative synthesis route for CDP-diacylglycerol that takes place in the endoplasmic reticulum. This second route may supplement this pathway. All membrane-localized enzymes are coloured dark green in the image. First, dihydroxyacetone phosphate (or glycerone phosphate) from glycolysis is used by the cytosolic enzyme glycerol-3-phosphate dehydrogenase [NAD(+)] to synthesize sn-glycerol 3-phosphate. Second, the mitochondrial outer membrane enzyme glycerol-3-phosphate acyltransferase esterifies an acyl-group to the sn-1 position of sn-glycerol 3-phosphate to form 1-acyl-sn-glycerol 3-phosphate (lysophosphatidic acid or LPA). Third, the enzyme 1-acyl-sn-glycerol-3-phosphate acyltransferase converts LPA into phosphatidic acid (PA or 1,2-diacyl-sn-glycerol 3-phosphate) by esterifying an acyl-group to the sn-2 position of the glycerol backbone. PA is then transferred to the inner mitochondrial membrane to continue cardiolipin synthesis. Fourth, magnesium-dependent phosphatidate cytidylyltransferase catalyzes the conversion of PA into CDP-diacylglycerol. Fifth, CDP-diacylglycerol--glycerol-3-phosphate 3-phosphatidyltransferase synthesizes phosphatidylglycerophosphate (PGP). Sixth, phosphatidylglycerophosphatase and protein-tyrosine phosphatase dephosphorylates PGP to form phosphatidylglycerol (PG). Last, cardiolipin synthase catalyzes the synthesis of cardiolipin by transferring a phosphatidyl group from a second CDP-diacylglycerol to PG. It requires a divalent metal cation cofactor.

## Proteins
Glycerol-3-phosphate dehydrogenase [NAD(+)], cytoplasmic (GPD1, P21695); 1-Acyl-sn-glycerol-3-phosphate acyltransferase epsilon (AGPAT5, Q9NUQ2); Phosphatidate cytidylyltransferase 2 (CDS2, O95674); CDP-diacylglycerol--glycerol-3-phosphate 3-phosphatidyltransferase, mitochondrial (PGS1, Q32NB8); Phosphatidylglycerophosphatase and protein-tyrosine phosphatase 1 (PTPMT1, Q8WUK0); Cardiolipin synthase (CRLS1, Q9UJA2); Glycerol-3-phosphate acyltransferase

## Genes in the diagram
GPAM

## Metabolites
CDP-DG(14:0/18:2(9Z,12Z)); CDP-DG(22:5(4Z,7Z,10Z,13Z,16Z)/16:0); Coenzyme A; Cytidine monophosphate; Cytidine triphosphate; Dihydroxyacetone phosphate; Glycerol 3-phosphate; Hydrogen Ion; Linoleoyl-CoA; LysoPA(14:0/0:0); NAD; NADH; PA(14:0/18:2(9Z,12Z)); PG(16:0/16:0); PGP(14:0/18:2(9Z,12Z)); Phosphate; Pyrophosphate; Tetradecanoyl-CoA ; Water

## Reactions among these elements
1. Dihydroxyacetone phosphate + NADH => Glycerol 3-phosphate + NAD; enzyme: Glycerol-3-phosphate dehydrogenase [NAD(+)], cytoplasmic (GPD1)
2. CDP-DG(14:0/18:2(9Z,12Z)) + Glycerol 3-phosphate => PGP(14:0/18:2(9Z,12Z)) + Cytidine monophosphate; enzyme: CDP-diacylglycerol--glycerol-3-phosphate 3-phosphatidyltransferase, mitochondrial
3. Tetradecanoyl-CoA  + Glycerol 3-phosphate => Coenzyme A + LysoPA(14:0/0:0); enzyme: Glycerol-3-phosphate acyltransferase (GPAM), glycerol-3-phosphate acyltransferase
4. LysoPA(14:0/0:0) + Linoleoyl-CoA => Coenzyme A + PA(14:0/18:2(9Z,12Z)); enzyme: 1-Acyl-sn-glycerol-3-phosphate acyltransferase epsilon

## References
PMID 16678169, PMID 21173190, PMID 22409430, PMID 16460752, PMID 24549054, PMID 7772607, PMID 14702039, PMID 17974005